# Naphthalene degradation - Escherichia coli clone D i2
KEGG pathway eld00626
Organism: Escherichia coli clone D i2 (Prokaryotes > Bacteria > Enterobacteria > Escherichia)
Genes are placed on KEGG's reference pathway by orthology. The organism may not use every step.
Class: Metabolism > Xenobiotics biodegradation and metabolism

Reactions:
  1-Hydroxymethylnaphthalene => 1-Naphthaldehyde. 1-Hydroxymethylnaphthalene + NAD+ <=> 1-Naphthaldehyde + NADH + H+ (R06917, EC 1.1.1.1). Catalysed by S-(hydroxymethyl)glutathione dehydrogenase / alcohol dehydrogenase: adhC (i02_0447); acetaldehyde dehydrogenase / alcohol dehydrogenase: adhE (i02_1537); alcohol dehydrogenase, propanol-preferring: adhP (i02_1734); alcohol dehydrogenase: yiaY (i02_4075).
  (2-Naphthyl)methanol => 2-Naphthaldehyde. (2-Naphthyl)methanol + NAD+ <=> 2-Naphthaldehyde + NADH + H+ (R06927, EC 1.1.1.1). Catalysed by S-(hydroxymethyl)glutathione dehydrogenase / alcohol dehydrogenase: adhC; acetaldehyde dehydrogenase / alcohol dehydrogenase: adhE; alcohol dehydrogenase, propanol-preferring: adhP; alcohol dehydrogenase: yiaY.
